One subsystem of iCN718 strain model 470.1763, a genome-scale metabolic model of Acinetobacter baumannii strain 470.1763: 11 reactions and 18 genes.

reaction | equation | compartment | EC | gene rule | PMID
Tryptophanyl-tRNA synthetase | ATP C10H12N5O13P3 + TRNA(Trp) + L-Tryptophan -> AMP C10H12N5O7P + Diphosphate + L-Tryptophanyl-tRNA(Trp) | cytosol | 6.1.1.2 | ABAYE0788 | -
Amidase | H2O + Indole 3 acetamide C10H10N2O <-> Indole 3 acetate C10H8NO2 + Ammonium | cytosol | 3.5.1.4 | ABAYE1700 or ABAYE2422 | -
L-Formylkynurenine hydrolase | L Formylkynurenine C11H12N2O4 + H2O <-> L-Alanine + H+ + N-Formylanthranilate | cytosol | 3.7.1.3 | ABAYE1599 | -
Kynureninase | L Kynurenine C10H12N2O3 + H2O <-> L-Alanine + Anthranilate + H+ | cytosol | 3.7.1.3 | ABAYE1599 | -
3 Hydroxy L kynurenine hydrolase | H2O + 3 Hydroxy L kynurenine C10H12N2O4 <-> 3 Hydroxyanthranilate C7H7NO3 + L-Alanine | cytosol | 3.7.1.3 | ABAYE1599 | -
CTLSE | 2 3 Hydroxyanthranilate C7H7NO3 + 2 O2 -> Cinnavalinante + 2 Hydrogen peroxide | cytosol | - | ABAYE2270 or ABAYE2342 or ABAYE3366 | -
Indole 3 pyruvate decarboxylase | H+ + Indolepyruvate C11H8NO3 <-> CO2 + Indole 3 acetaldehyde C10H9NO | cytosol | 4.1.1.43, 4.1.1.74 | ABAYE1030 | -
Aldehyde dehydrogenase (indole-3-acetaldehyde, NAD) | H2O + Indole 3 acetaldehyde C10H9NO + NAD+ -> 2 H+ + Indole 3 acetate C10H8NO2 + NADH | cytosol | 1.2.1.3 | ABAYE1028 or ABAYE1460 or ABAYE2333 or ABAYE2837 | -
Aldehyde dehydrogenase  indole 3 acetaldehyde  NADP | H2O + Indole 3 acetaldehyde C10H9NO + NADP+ -> 2 H+ + Indole 3 acetate C10H8NO2 + NADPH | cytosol | 1.2.1.5 | ABAYE1028 or ABAYE1460 or ABAYE2333 or ABAYE2837 | -
ODH2E | 2 Oxoadipate + CoA + NAD+ -> CO2 + Glutaryl-CoA mitochondria + NADH | cytosol | - | ABAYE0780 | -
MTFF | 5-Methyltetrahydrofolate + 3-(2-Aminoethyl)-1H-indol-5-ol <-> 5-Formyltetrahydrofolate + H2O + 5-MeOT | cytosol | - | ABAYE0624 or ABAYE2481 or ABAYE2566 or ABAYE2771 or ABAYE2871 | -

Genes: ABAYE0788, ABAYE1028, ABAYE1460, ABAYE2333, ABAYE2837, ABAYE1700, ABAYE2422, ABAYE1599, ABAYE1030, ABAYE2270, ABAYE2342, ABAYE3366, ABAYE0780, ABAYE0624, ABAYE2481, ABAYE2566, ABAYE2771, ABAYE2871

Subsystem: Tryptophan metabolism